One subsystem of iAB_RBC_283_20260219_2736 (ranaabarghout/kinGEMs), a genome-scale metabolic model of an organism or community that the file does not name: 1 reaction.
The model file names no subsystems; reactions are grouped by the subsystem or pathway that their identifiers have in BiGG, VMH, KEGG or MetaCyc, so a group may be only a fragment of its pathway.

Boundary reactions, extracellular space, closed by default: Choline.

Subsystem: type IV lipoteichoic acid biosynthesis (S. pneumoniae)